Starch and Sucrose Metabolism (SMP0449983)

Organism: Pyramidobacter piscolens W5455
Category: Metabolite Pathway / Metabolic
Propagated by homology from SMP0000958

Summary:
The metabolism of starch and sucrose begins with D-fructose interacting with a D-glucose in a reversible reaction through a maltodextrin glucosidase resulting in a water molecule and a sucrose. D-fructose is phosphorylated through an ATP driven fructokinase resulting in the release of an ADP, a hydrogen ion and a Beta-D-fructofuranose 6-phosphate. This compound can also be introduced into the cytoplasm through either a mannose PTS permease or a hexose-6-phosphate:phosphate antiporter. The Beta-D-fructofuranose 6-phosphate is isomerized through a phosphoglucose isomerase resulting in a Beta-D-glucose 6-phosphate. This compound can also be incorporated by glucose PTS permease or a hexose-6-phosphate:phosphate antiporter. The beta-D-glucose 6 phosphate can also be produced by a D-glucose being phosphorylated by an ATP-driven glucokinase resulting in a ADP, a hydrogen ion and a Beta-D-glucose 6 phosphate. The beta-D-glucose can produce alpha-D-glucose-1-phosphate by two methods: 1.-Beta-D-glucose is isomerized into an alpha-D-Glucose 6-phosphate and then interacts in a reversible reaction through a phosphoglucomutase-1 resulting in a alpha-D-glucose-1-phosphate. 2.-Beta-D-glucose interacts with a putative beta-phosphoglucomutase resulting in a Beta-D-glucose 1-phosphate. Beta-D-glucose 1-phosphate can be incorporated into the cytoplasm through a glucose PTS permease. This compound is then isomerized into a Alpha-D-glucose-1-phosphate The beta-D-glucose can cycle back into a D-fructose by first interacting with D-fructose in a reversible reaction through a Polypeptide: predicted glucosyltransferase resulting in the release of a phosphate and a sucrose. The sucrose then interacts in a reversible reaction with a water molecule through a maltodextrin glucosidase resulting in a D-glucose and a D-fructose. Alpha-D-glucose-1-phosphate can produce glycogen in by two different sets of reactions: 1.-Alpha-D-glucose-1-phosphate interacts with a hydrogen ion and an ATP through a glucose-1-phosphate adenylyltransferase resulting in a pyrophosphate and an ADP-glucose. The ADP-glucose then interacts with an amylose through a glycogen synthase resulting in the release of an ADP and an Amylose. The amylose then interacts with 1,4-α-glucan branching enzyme resulting in glycogen 2.- Alpha-D-glucose-1-phosphate interacts with amylose through a maltodextrin phosphorylase resulting in a phosphate and a glycogen. Alpha-D-glucose-1-phosphate can also interacts with UDP-galactose through a galactose-1-phosphate uridylyltransferase resulting in a galactose 1-phosphate and a Uridine diphosphate glucose. The UDP-glucose then interacts with an alpha-D-glucose 6-phosphate through a trehalose-6-phosphate synthase resulting in a uridine 5'-diphosphate, a hydrogen ion and a Trehalose 6- phosphate. The latter compound can also be incorporated into the cytoplasm through a trehalose PTS permease. Trehalose interacts with a water molecule through a trehalose-6-phosphate phosphatase resulting in the release of a phosphate and an alpha,alpha-trehalose.The alpha,alpha-trehalose can also be obtained from glycogen being metabolized through a glycogen debranching enzyme resulting in a the alpha, alpha-trehalose. This compound ca then be hydrated through a cytoplasmic trehalase resulting in the release of an alpha-D-glucose and a beta-d-glucose. Alpha-D-glucose-1-phosphate can be metabolized to produce dTDP-Beta-L-rhamnose. This happens by Alpha-D-glucose-1-phosphate reacting with a dTTP and a hydrogen ion through a dTDP-glucose pyrophosphorylase resulting in the release of a pyrophosphate and a dTDP-alpha-D-glucose. This coumpound in turn reacts with a dTDP-glucose 4,6-dehydratase resulting in the release of a water molecule and a dTDP-4-dehydro-6-deoxy-alpha-D-glucopyranose. The latter compound reacts with a dTDP-4-dehydrorhamnose 3,5-epimerase resulting in the release of a dTDP-4-dehydro-beta-L-rhamnose. This compound in turn gets metabolized by a NADPH dependent dTDP-4-dehydrorhamnose reductase resulting in a release of a NADP and a dTDP-beta-L-rhamnose Glycogen is then metabolized by reacting with a phosphate through a glycogen phosphorylase resulting in a alpha-D-glucose-1-phosphate and a dextrin. The dextrin is then hydrated through a glycogen phosphorylase-limit dextrin α-1,6-glucohydrolase resulting in the release of a debranched limit dextrin and a maltotetraose. This compound can also be incorporated into the cytoplasm through a maltose ABC transporter. The maltotetraose interacts with a phosphate through a maltodextrin phosphorylase releasing a alpha-D-glucose-1-phosphate and a maltotriose. The maltotriose can also be incorporated through a maltose ABC transporter. The maltotriose can then interact with water through a maltodextrin glucosidase resulting in a D-glucose and a D-maltose. D-maltose can also be incorporated through a maltose ABC transporter The D-maltose can then interact with a maltotriose through a amylomaltase resulting in a maltotetraose and a D-glucose. The D-glucose is then phosphorylated through an ATP driven glucokinase resulting in a hydrogen ion, an ADP and a Beta-D-glucose 6-phosphate